Alternate Carbon Metabolism in an organism or community that the file does not name
Subsystem of iECBD_1354 (pascalaldo/bigg_models_data), a genome-scale metabolic model of an organism or community that the file does not name. It holds 192 reactions and 171 genes.
The model file names no subsystems; reactions are grouped by the subsystem or pathway that their identifiers have in BiGG, VMH, KEGG or MetaCyc, so a group may be only a fragment of its pathway.

reaction | equation | compartment | EC | gene rule | PMID
3HCINNMH: 3-hydroxycinnamate hydroxylase | 3-hydroxycinnamic acid + H+ + Nicotinamide adenine dinucleotide - reduced + O2 -> 2,3-dihydroxicinnamic acid + H2O + Nicotinamide adenine dinucleotide | cytosol | 1.14.13.127 | ECBD_3310 | -
DHCINDO: 2,3-dihydroxycinnamate 1,2-dioxygenase | 2,3-dihydroxicinnamic acid + O2 -> H+ + 2-hydroxy-6-ketononatrienedioate | cytosol | 1.13.11.16 | ECBD_3309 | -
HKNTDH: 2-hydroxy-6-ketononotrienedioate hydrolase | H2O + 2-hydroxy-6-ketononatrienedioate -> Fumarate + H+ + 2-Oxopent-4-enoate | cytosol | 3.7.1.14 | ECBD_3308 | -
OP4ENH: 2-oxopent-4-enoate hydratase | H2O + 2-Oxopent-4-enoate -> 4-Hydroxy-2-oxopentanoate | cytosol | 4.2.1.80 | ECBD_3307 | -
HOPNTAL: 4-hydroxy-2-oxopentanoate aldolase | 4-Hydroxy-2-oxopentanoate -> Acetaldehyde + Pyruvate | cytosol | 4.1.2, 4.1.2.n4, 4.1.3.39 | ECBD_3305 | -
ALDD2x: aldehyde dehydrogenase (acetaldehyde, NAD) | Acetaldehyde + H2O + Nicotinamide adenine dinucleotide -> Acetate + 2 H+ + Nicotinamide adenine dinucleotide - reduced | cytosol | 1.2.1.3, 1.2.1.5 | ECBD_2317 | -
ALDD2y: aldehyde dehydrogenase (acetaldehyde, NADP) | Acetaldehyde + H2O + Nicotinamide adenine dinucleotide phosphate -> Acetate + 2 H+ + Nicotinamide adenine dinucleotide phosphate - reduced | cytosol | 1.2.1.-, 1.2.1.4, 1.2.1.5 | ECBD_0142 | -
DDPGALA: 2-dehydro-3-deoxy-6-phosphogalactonate aldolase | 2-Dehydro-3-deoxy-D-galactonate 6-phosphate <-> Glyceraldehyde 3-phosphate + Pyruvate | cytosol | 4.1.2.21, 4.1.2.55 | ECBD_0010 | -
TGBPA: Tagatose-bisphosphate aldolase | D-Tagatose 1,6-biphosphate <-> Dihydroxyacetone phosphate + Glyceraldehyde 3-phosphate | cytosol | 4.1.2.40 | (ECBD_0610 and ECBD_0603) or (ECBD_1562 and ECBD_1561) | -
FCLPA: L-fuculose 1-phosphate aldolase | L-Fuculose 1-phosphate <-> Dihydroxyacetone phosphate + L-Lactaldehyde | cytosol | 4.1.2.17 | ECBD_0986 or fucA | -
G3PD2: glycerol-3-phosphate dehydrogenase (NADP) | Glycerol 3-phosphate + Nicotinamide adenine dinucleotide phosphate <-> Dihydroxyacetone phosphate + H+ + Nicotinamide adenine dinucleotide phosphate - reduced | cytosol | 1.1.1.94 | ECBD_0117 | -
RMPA: Rhamnulose-1-phosphate aldolase | L-Rhamnulose 1-phosphate <-> Dihydroxyacetone phosphate + L-Lactaldehyde | cytosol | 4.1.2.19 | ECBD_4122 | -
LCADi: lactaldehyde dehydrogenase | H2O + L-Lactaldehyde + Nicotinamide adenine dinucleotide -> 2 H+ + L-Lactate + Nicotinamide adenine dinucleotide - reduced | cytosol | 1.2.1.22 | ECBD_2225 | -
LCARS: lacaldehyde reductase (S-propane-1,2-diol forming) | H+ + L-Lactaldehyde + Nicotinamide adenine dinucleotide - reduced <-> (S)-Propane-1,2-diol + Nicotinamide adenine dinucleotide | cytosol | 1.1.1.77 | ECBD_0929 | -
MCITL2: methylisocitrate lyase | methylisocitrate <-> Pyruvate + Succinate | cytosol | 4.1.3.30 | ECBD_3326 | -
PPCSCT: Propanoyl-CoA: succinate CoA-transferase | Propanoyl-CoA + Succinate -> Propionate (n-C3:0) + Succinyl-CoA | cytosol | 2.8.3.1 | ECBD_0818 | -
ACCOAL: acetate-CoA ligase (ADP-forming) | ATP + Coenzyme A + Propionate (n-C3:0) -> ADP + Phosphate + Propanoyl-CoA | cytosol | 6.2.1.13 | ECBD_3963 | -
MCITS: 2-methylcitrate synthase | H2O + Oxaloacetate + Propanoyl-CoA -> 2-Methylcitrate + Coenzyme A + H+ | cytosol | 2.3.3.5 | ECBD_3324 | -
MCITD: 2-methylcitrate dehydratase | 2-Methylcitrate -> cis-2-Methylaconitate + H2O | cytosol | 4.2.1.79 | ECBD_3323 | -
MICITDr: 2-methylisocitrate dehydratase | cis-2-Methylaconitate + H2O <-> methylisocitrate | cytosol | 4.2.1.99 | ECBD_3501 | -
PTA2: Phosphate acetyltransferase | Phosphate + Propanoyl-CoA -> Coenzyme A + Propanoyl phosphate | cytosol | 2.3.1.222, 2.3.1.8 | ECBD_1362 | -
PPAKr: Propionate kinase | ADP + Propanoyl phosphate <-> ATP + Propionate (n-C3:0) | cytosol | 2.7.2.15 | ECBD_0625 | -
MMM: Methylmalonyl-CoA mutase | Succinyl-CoA -> (S)-Methylmalonyl-CoA | cytosol | - | ECBD_0821 | -
MMCD: Methylmalonyl-CoA decarboxylase | H+ + (S)-Methylmalonyl-CoA -> CO2 + Propanoyl-CoA | cytosol | 4.1.1.41, 4.1.1.9 | ECBD_0819 | -
MMM2: Methylmalonyl CoA mutase | Succinyl-CoA -> R Methylmalonyl CoA | cytosol | 5.4.99.2 | ECBD_0821 | -
3HPPPNH: 3-(3-hydroxy-phenyl)propionate hydroxylase | 3-(3-hydroxy-phenyl)propionate + H+ + Nicotinamide adenine dinucleotide - reduced + O2 -> 3-(2,3-Dihydroxyphenyl)propanoate + H2O + Nicotinamide adenine dinucleotide | cytosol | 1.14.13.127 | ECBD_3310 | -
HPPPNDO: 2,3-dihydroxypheylpropionate 1,2-dioxygenase | 3-(2,3-Dihydroxyphenyl)propanoate + O2 -> H+ + 2-Hydroxy-6-oxonona-2,4-diene-1,9-dioate | cytosol | 1.13.11.16 | ECBD_3309 | -
HKNDDH: 2-hydroxy-6-ketonona-2,4-dienedioic acid hydrolase | H2O + 2-Hydroxy-6-oxonona-2,4-diene-1,9-dioate -> H+ + 2-Oxopent-4-enoate + Succinate | cytosol | 3.7.1.14 | ECBD_3308 | -
A5PISO: arabinose-5-phosphate isomerase | D-Ribulose 5-phosphate <-> D-Arabinose 5-phosphate | cytosol | 5.3.1.13 | ECBD_0545 or ECBD_1017 | -
AAMYL: alpha-amylase | 1,4-alpha-D-glucan -> Maltohexaose | cytosol | - | ECBD_1715 | -
AMALT4: Amylomaltase (maltohexaose) | Maltose + Maltohexaose -> D-Glucose + Maltoheptaose | cytosol | 2.4.1.25 | ECBD_0329 | -
GLCATr: D-glucose O-acetyltransferase | Acetyl-CoA + D-Glucose <-> 6-Acetyl-D-glucose + Coenzyme A | cytosol | 2.3.1.79 | ECBD_3197 | -
XYLI2: xylose isomerase | D-Glucose <-> D-Fructose | cytosol | 5.3.1.5 | ECBD_0169 | -
HEX7: hexokinase (D-fructose:ATP) | ATP + D-Fructose -> ADP + D-Fructose 6-phosphate + H+ | cytosol | 2.7.1.1, 2.7.1.4 | ECBD_3267 | -
ALLULPE: Allulose 6-phosphate epimerase | Allulose 6-phosphate <-> D-Fructose 6-phosphate | cytosol | 5.1.3, 5.1.3.- | ECBD_3945 | -
F6PP: D-fructose 6-phosphate phosphatase | D-Fructose 6-phosphate + H2O -> D-Fructose + Phosphate | cytosol | - | ECBD_2801 | -
M1PD: mannitol-1-phosphate 5-dehydrogenase | D-Mannitol 1-phosphate + Nicotinamide adenine dinucleotide <-> D-Fructose 6-phosphate + H+ + Nicotinamide adenine dinucleotide - reduced | cytosol | 1.1.1.17 | ECBD_0128 | -
MAN6PI: mannose-6-phosphate isomerase | D-Mannose 6-phosphate <-> D-Fructose 6-phosphate | cytosol | 5.3.1.8 | ECBD_2033 | -
SBTPD: sorbitol-6-phosphate dehydrogenase | Nicotinamide adenine dinucleotide + D-Sorbitol 6-phosphate <-> D-Fructose 6-phosphate + H+ + Nicotinamide adenine dinucleotide - reduced | cytosol | 1.1.1.140 | ECBD_1020 | -
MLTG5: Maltodextrin glucosidase (maltoheptaose) | H2O + Maltoheptaose -> D-Glucose + Maltohexaose | cytosol | 3.2.1.20 | ECBD_3258 | -
MLTG4: Maltodextrin glucosidase (maltohexaose) | H2O + Maltohexaose -> D-Glucose + Maltopentaose | cytosol | 3.2.1.20 | ECBD_3258 | -
AMALT3: Amylomaltase (maltopentaose) | Maltose + Maltopentaose -> D-Glucose + Maltohexaose | cytosol | 2.4.1.25 | ECBD_0329 | -
MLTP2: Maltodextrin phosphorylase (maltohexaose) | Maltohexaose + Phosphate <-> D-Glucose 1-phosphate + Maltopentaose | cytosol | 2.4.1.1 | ECBD_0328 | -
MLTP1: Maltodextrin phosphorylase (maltopentaose) | Maltopentaose + Phosphate <-> D-Glucose 1-phosphate + Maltotetraose | cytosol | 2.4.1.1 | ECBD_0328 | -
MLTP3: Maltodextrin phosphorylase (maltoheptaose) | Maltoheptaose + Phosphate <-> D-Glucose 1-phosphate + Maltohexaose | cytosol | 2.4.1.1 | ECBD_0328 | -
PGMT: phosphoglucomutase | D-Glucose 1-phosphate <-> D-Glucose 6-phosphate | cytosol | 5.4.2.2, 5.4.2.5, 5.4.2.8 | ECBD_1030 or ECBD_2973 | -
FRULYSDG: Fructoselysine phosphate deglycase | fructoselysine Phosphate + H2O <-> D-Glucose 6-phosphate + L-Lysine | cytosol | - | ECBD_0377 | -
TRE6PS: alpha,alpha-trehalose-phosphate synthase (UDP-forming) | D-Glucose 6-phosphate + UDPglucose -> H+ + alpha,alpha'-Trehalose 6-phosphate + UDP | cytosol | 2.4.1.15 | ECBD_1744 | -
TRE6PH: trehalose-6-phosphate hydrolase | H2O + alpha,alpha'-Trehalose 6-phosphate -> D-Glucose 6-phosphate + D-Glucose | cytosol | 3.2.1.122, 3.2.1.93 | ECBD_3794 | -
TRE6PP: trehalose-phosphatase | H2O + alpha,alpha'-Trehalose 6-phosphate -> Phosphate + Trehalose | cytosol | 3.1.3.12 | ECBD_1743 | -
TREH: alpha,alpha-trehalase | H2O + Trehalose -> 2 D-Glucose | cytosol | 3.2.1.28 | ECBD_0220 | -
AMALT2: Amylomaltase (maltotetraose) | Maltose + Maltotetraose -> D-Glucose + Maltopentaose | cytosol | 2.4.1.25 | ECBD_0329 | -
MLTG3: Maltodextrin glucosidase (maltopentaose) | H2O + Maltopentaose -> D-Glucose + Maltotetraose | cytosol | 3.2.1.20, 3.2.1.74 | ECBD_3258 | -
MLTG2: Maltodextrin glucosidase (maltotetraose) | H2O + Maltotetraose -> D-Glucose + Maltotriose | cytosol | - | ECBD_3258 | -
AMALT1: Amylomaltase (maltotriose) | Maltose + Maltotriose -> D-Glucose + Maltotetraose | cytosol | 2.4.1.25 | ECBD_0329 | -
MLTG1: Maltodextrin glucosidase (maltotriose) | H2O + Maltotriose -> D-Glucose + Maltose | cytosol | 3.2.1.20 | ECBD_3258 | -
MALTATr: maltose O-acetyltransferase | Acetyl-CoA + Maltose <-> Acetyl-maltose + Coenzyme A | cytosol | 2.3.1.79 | ECBD_3197 | -
AAMYLpp: alpha-amylase (periplasm) | 1,4-alpha-D-glucan -> Maltohexaose | periplasm | - | ECBD_0163 | -
AB6PGH: Arbutin 6-phosphate glucohydrolase | Arbutin 6-phosphate + H2O -> D-Glucose 6-phosphate + Hydroquinone | cytosol | 3.2.1.86 | ECBD_0836 | -
ACACCT: acetyl-CoA:acetoacetyl-CoA transferase | Acetoacetate + Acetyl-CoA -> Acetoacetyl-CoA + Acetate | cytosol | 2.8.3.8, 2.8.3.9 | ECBD_1438 and ECBD_1437 | -
ACM6PH: N-acetylmuramate 6-phosphate hydrolase | N-acetylmuramate 6-phosphate + H2O -> N-Acetyl-D-glucosamine 6-phosphate + D-Lactate | cytosol | 4.2.1.126 | ECBD_1253 | -
AGDC: N-acetylglucosamine-6-phosphate deacetylase | N-Acetyl-D-glucosamine 6-phosphate + H2O -> Acetate + D-Glucosamine 6-phosphate | cytosol | 3.5.1.25 | ECBD_2985 | -
G6PDA: glucosamine-6-phosphate deaminase | D-Glucosamine 6-phosphate + H2O -> D-Fructose 6-phosphate + Ammonium | cytosol | 3.5.99.6 | ECBD_2984 | -
AMANAPEr: N-acetylmannosamine 6-phosphate epimerase | N-Acetyl-D-mannosamine 6-phosphate <-> N-Acetyl-D-glucosamine 6-phosphate | cytosol | 5.1.3.9 | ECBD_0524 | -
ACNML: N-Acetylneuraminate lyase | N-Acetylneuraminate -> N-Acetyl-D-mannosamine + Pyruvate | cytosol | 4.1.3.3 | ECBD_0522 | -
AMANK: N-acetyl-D-mannosamine kinase | N-Acetyl-D-mannosamine + ATP -> N-Acetyl-D-mannosamine 6-phosphate + ADP + H+ | cytosol | 2.7.1.60 | ECBD_0525 | -
ADNUC: adenosine hydrolase | Adenosine + H2O -> Adenine + D-Ribose | cytosol | 3.2.2.1, 3.2.2.7, 3.2.2.8 | ECBD_3586 | -
RBK: ribokinase | ATP + D-Ribose -> ADP + H+ + alpha-D-Ribose 5-phosphate | cytosol | 2.7.1.15 | ECBD_4278 | -
PPM: phosphopentomutase | alpha-D-Ribose 1-phosphate <-> alpha-D-Ribose 5-phosphate | cytosol | 5.4.2, 5.4.2.2, 5.4.2.7 | ECBD_0367 or ECBD_3637 | -
R5PP: ribose 5-phosphate phosphatase | H2O + alpha-D-Ribose 5-phosphate -> Phosphate + D-Ribose | cytosol | - | ECBD_2801 | -
ALCD19: alcohol dehydrogenase (glycerol) | D-Glyceraldehyde + H+ + Nicotinamide adenine dinucleotide - reduced <-> Glycerol + Nicotinamide adenine dinucleotide | cytosol | 1.1.1.21, 1.1.1.72 | ECBD_3301 | -
GLYCDx: Glycerol dehydrogenase | Glycerol + Nicotinamide adenine dinucleotide -> Dihydroxyacetone + H+ + Nicotinamide adenine dinucleotide - reduced | cytosol | 1.1.1.6 | ECBD_4078 | -
DHAPT: Dihydroxyacetone phosphotransferase | Dihydroxyacetone + Phosphoenolpyruvate -> Dihydroxyacetone phosphate + Pyruvate | cytosol | 2.7.1.121 | ECBD_2422 and ECBD_2423 and ECBD_2424 and ECBD_1266 and ECBD_1265 | -
GLYK: glycerol kinase | ATP + Glycerol -> ADP + Glycerol 3-phosphate + H+ | cytosol | 2.7.1.30 | ECBD_4098 | -
G3PT: glycerol-3-phosphatase | Glycerol 3-phosphate + H2O -> Glycerol + Phosphate | cytosol | 3.1.3.2, 3.1.3.21 | ECBD_2801 | -
ALDD19xr: aldehyde dehydrogenase (phenylacetaldehyde, NAD) | H2O + Nicotinamide adenine dinucleotide + Phenylacetaldehyde <-> 2 H+ + Nicotinamide adenine dinucleotide - reduced + Phenylacetic acid | cytosol | 1.2.1.39, 1.2.1.5 | ECBD_2238 | -
ALDD3y: aldehyde dehydrogenase (propanal, NADP) | H2O + Nicotinamide adenine dinucleotide phosphate + Propanal -> 2 H+ + Nicotinamide adenine dinucleotide phosphate - reduced + Propionate (n-C3:0) | cytosol | - | ECBD_0142 | -
ALDD4: aldehyde dehydrogenase (butanal, NAD) | Butanal + H2O + Nicotinamide adenine dinucleotide -> Butyrate (n-C4:0) + 2 H+ + Nicotinamide adenine dinucleotide - reduced | cytosol | - | - | -
BUTCT: Acetyl-CoA:butyrate-CoA transferase | Acetyl-CoA + Butyrate (n-C4:0) -> Acetate + Butanoyl-CoA | cytosol | 2.8.3.8 | ECBD_1438 and ECBD_1437 | -
ALLK: Allose kinase | D-Allose + ATP -> ADP + D-Allose 6-phosphate + H+ | cytosol | 2.7.1.55 | ECBD_3946 | -
ALLPI: Allose 6-phosphate isomerase | D-Allose 6-phosphate <-> Allulose 6-phosphate | cytosol | 5.3.1.6 | ECBD_3940 | -
ALLTAMH: allantoate amidohydrolase | Allantoate + 2 H2O + 2 H+ -> CO2 + 2 Ammonium + (-)-Ureidoglycolate | cytosol | 3.5.3.9 | ECBD_3142 | -
URDGLYCD: ureidoglycolate dehydrogenase | Nicotinamide adenine dinucleotide + (-)-Ureidoglycolate -> H+ + Nicotinamide adenine dinucleotide - reduced + Oxalureate | cytosol | 1.1.1.154, 1.1.1.350 | ECBD_3141 | -
ALTRH: altronate hydrolase | D-Altronate -> 2-Dehydro-3-deoxy-D-gluconate + H2O | cytosol | 4.2.1.7 | ECBD_0649 | -
DDGLK: 2-dehydro-3-deoxygluconokinase | 2-Dehydro-3-deoxy-D-gluconate + ATP -> 2-Dehydro-3-deoxy-D-gluconate 6-phosphate + ADP + H+ | cytosol | 2.7.1.178, 2.7.1.45 | ECBD_0213 | -
ARAI: L-arabinose isomerase | L-Arabinose <-> L-Ribulose | cytosol | 5.3.1.4, 5.3.1.5 | ECBD_3555 | -
RBK_L1: L-ribulokinase (L-ribulose) | ATP + L-Ribulose -> ADP + H+ + L-Ribulose 5-phosphate | cytosol | 2.7.1.16 | ECBD_3554 | -
RBP4E: L-ribulose-phosphate 4-epimerase | L-Ribulose 5-phosphate <-> D-Xylulose 5-phosphate | cytosol | 5.1.3.4 | ECBD_3836 or ECBD_0151 or ECBD_3556 | -
ASCBPL: L-ascorbate 6-phosphate lactonase | L-ascorbate-6-phosphate + H2O -> 3-keto-L-gulonate-6-phosphate + H+ | cytosol | 3.1.1, 3.1.1.- | ECBD_3842 | -
KG6PDC: 3-keto-L-gulonate 6-phosphate decarboxylase | 3-keto-L-gulonate-6-phosphate + H+ -> CO2 + L-Xylulose 5-phosphate | cytosol | 4.1.1.85 | ECBD_3838 or ECBD_0153 | -
X5PL3E: L-xylulose 5-phosphate 3-epimerase | L-Xylulose 5-phosphate -> L-Ribulose 5-phosphate | cytosol | 5.-.-.-, 5.1.3.22 | ECBD_3837 | -
CINNDO: Cinnamate dioxygenase | trans-Cinnamate + H+ + Nicotinamide adenine dinucleotide - reduced + O2 -> cis-3-(3-carboxyethenyl)-3,5-cyclohexadiene-1,2-diol + Nicotinamide adenine dinucleotide | cytosol | 1.14.12.19 | ECBD_1146 and ECBD_1145 and ECBD_1144 and ECBD_1142 | -
DHCIND: 2,3-dihydroxycinnamate dehydrogenase | cis-3-(3-carboxyethenyl)-3,5-cyclohexadiene-1,2-diol + Nicotinamide adenine dinucleotide -> 2,3-dihydroxicinnamic acid + H+ + Nicotinamide adenine dinucleotide - reduced | cytosol | 1.3.1.87 | ECBD_1143 | -
CYTDH: Cytidine hydrolase | Cytidine + H2O -> Cytosine + D-Ribose | cytosol | 3.2.2.3, 3.2.2.8 | ECBD_1496 or ECBD_3002 or ECBD_3586 | -
DAPAL: 2,3-diaminopropionate amonnia lyase | 2,3-diaminopropionate + H2O -> 2 Ammonium + Pyruvate | cytosol | 4.3.1.15 | ECBD_0866 | -
DC6PH: diacetylchitobiose-6-phosphate hydrolase | diacetylchitobiose-6-phosphate + H2O -> N-Acetyl-D-glucosamine 6-phosphate + N-Acetyl-D-glucosamine | cytosol | - | ECBD_1911 | -
DHPTDNR: dihydropteridine reductase | 6,7-Dihydropteridine + 3 H+ + Nicotinamide adenine dinucleotide phosphate - reduced -> Nicotinamide adenine dinucleotide phosphate + 5,6,7,8-tetrahydropteridine | cytosol | 1.5.1.34 | ECBD_3084 | - Closed in the default model.
DHPTDNRN: dihydropteridine reductase (NADH) | 6,7-Dihydropteridine + 3 H+ + Nicotinamide adenine dinucleotide - reduced -> Nicotinamide adenine dinucleotide + 5,6,7,8-tetrahydropteridine | cytosol | 1.5.1.34 | ECBD_3084 | - Closed in the default model.
DKGLCNR1: 2,5-diketo-D-gluconate reductase | 2,5-diketo-D-gluconate + H+ + Nicotinamide adenine dinucleotide phosphate - reduced -> 2-Dehydro-L-gulonate + Nicotinamide adenine dinucleotide phosphate | cytosol | - | ECBD_3417 or ECBD_0728 | -
2DGULRGx: 2-Dehydro-L-gulonate reductase to gluconate (NADH) | 2-Dehydro-L-gulonate + H+ + Nicotinamide adenine dinucleotide - reduced -> D-Gluconate + Nicotinamide adenine dinucleotide | cytosol | - | ECBD_0184 | -
5DGLCNR: 5-dehydro-D-gluconate reductase | 5-Dehydro-D-gluconate + H+ + Nicotinamide adenine dinucleotide phosphate - reduced <-> D-Gluconate + Nicotinamide adenine dinucleotide phosphate | cytosol | 1.1.1, 1.1.1.69 | ECBD_3770 | -
GNK: gluconokinase | ATP + D-Gluconate -> 6-Phospho-D-gluconate + ADP + H+ | cytosol | 2.7.1.12 | ECBD_3768 or ECBD_0306 | -
2DGULRGy: 2-Dehydro-L-gulonate reductase to gluconate (NADPH) | 2-Dehydro-L-gulonate + H+ + Nicotinamide adenine dinucleotide phosphate - reduced -> D-Gluconate + Nicotinamide adenine dinucleotide phosphate | cytosol | - | ECBD_0184 | -
2DGULRx: 2-dehydro-L-gulonate reductase (NADH) | 2-Dehydro-L-gulonate + H+ + Nicotinamide adenine dinucleotide - reduced -> L-Idonate + Nicotinamide adenine dinucleotide | cytosol | - | ECBD_0184 | -
IDOND: L-idonate 5-dehydrogenase | 5-Dehydro-D-gluconate + H+ + Nicotinamide adenine dinucleotide - reduced <-> L-Idonate + Nicotinamide adenine dinucleotide | cytosol | 1.1.1.264, 1.1.1.366 | ECBD_3769 | -
2DGULRy: 2-dehydro-L-gulonate reductase (NADPH) | 2-Dehydro-L-gulonate + H+ + Nicotinamide adenine dinucleotide phosphate - reduced -> L-Idonate + Nicotinamide adenine dinucleotide phosphate | cytosol | - | ECBD_0184 | -
DKGLCNR2x: 2,5-diketo-D-gluconate reductase (NADH) | 2,5-diketo-D-gluconate + H+ + Nicotinamide adenine dinucleotide - reduced -> 5-Dehydro-D-gluconate + Nicotinamide adenine dinucleotide | cytosol | - | ECBD_0184 | -
IDOND2: L-indonate 5-dehydrogenase (NADP) | 5-Dehydro-D-gluconate + H+ + Nicotinamide adenine dinucleotide phosphate - reduced -> L-Idonate + Nicotinamide adenine dinucleotide phosphate | cytosol | 1.1.1.264 | ECBD_3769 | -
DKGLCNR2y: 2,5-diketo-D-gluconate reductase (NADPH) | 2,5-diketo-D-gluconate + H+ + Nicotinamide adenine dinucleotide phosphate - reduced -> 5-Dehydro-D-gluconate + Nicotinamide adenine dinucleotide phosphate | cytosol | 1.1.1, 1.1.1.215 | ECBD_0184 | -
DOGULNR: 2,3 dioxo-L-gulonate reductase | 2,3-Dioxo-L-gulonate + H+ + Nicotinamide adenine dinucleotide - reduced -> 3-Dehydro-L-gulonate + Nicotinamide adenine dinucleotide | cytosol | 1.1.1.130 | ECBD_0159 | -
3KGK: 3-keto-L-gulonate kinase | 3-Dehydro-L-gulonate + ATP -> 3-keto-L-gulonate-6-phosphate + ADP + H+ | cytosol | 2.7.1.53 | ECBD_0154 | -
DTARTD: D(-)-tartrate dehydratase | D-tartrate -> H2O + Oxaloacetate | cytosol | 4.2.1.81 | ECBD_2034 | -
FCI: L-fucose isomerase | L-Fucose <-> L-fuculose | cytosol | 5.3.1.3 | ECBD_0920 | -
FCLK: L-fuculokinase | ATP + L-fuculose -> ADP + L-Fuculose 1-phosphate + H+ | cytosol | 2.7.1.51 | ECBD_0919 | -
FRUK: fructose-1-phosphate kinase | ATP + D-Fructose 1-phosphate -> ADP + D-Fructose 1,6-bisphosphate + H+ | cytosol | 2.7.1.56 | ECBD_1490 | -
FRULYSE: fructoselysine 3-epimerase | psicoselysine <-> fructoselysine | cytosol | - | ECBD_0376 | -
FRULYSK: Fructoselysine Kinase | ATP + fructoselysine -> ADP + fructoselysine Phosphate + H+ | cytosol | - | ECBD_0375 | -
G2PP: glycerol-2-phosphate phosphatase | Glycerol 2-phosphate + H2O -> Glycerol + Phosphate | cytosol | 3.1.3.19 | ECBD_1151 | -
G2PPpp: glycerol 2-phosphate phosphatase (periplasmic) | Glycerol 2-phosphate + H2O -> Glycerol + Phosphate | periplasm | 3.1.3.19 | ECBD_3977 | -
GALCTD: galactarate dehydratase | D-Galactarate -> 5-Dehydro-4-deoxy-D-glucarate + H2O | cytosol | 4.2.1.42 | ECBD_0614 | -
GLCRAL: 5-dehydro-4-deoxyglucarate aldolase | 5-Dehydro-4-deoxy-D-glucarate -> 2-Hydroxy-3-oxopropanoate + Pyruvate | cytosol | 4.1.2.20 | ECBD_0616 | -
HPYRI: hydroxypyruvate isomerase | Hydroxypyruvate <-> 2-Hydroxy-3-oxopropanoate | cytosol | 5.3.1.22 | ECBD_3149 | -
TRSARr: tartronate semialdehyde reductase | 2-Hydroxy-3-oxopropanoate + H+ + Nicotinamide adenine dinucleotide - reduced <-> (R)-Glycerate + Nicotinamide adenine dinucleotide | cytosol | 1.1.1, 1.1.1.60 | ECBD_3148 or ECBD_0617 | -
GALCTLO: L-galactonate oxidoreductase | L-Galactonate + Nicotinamide adenine dinucleotide -> H+ + Nicotinamide adenine dinucleotide - reduced + D-Tagaturonate | cytosol | 1.1.1. | ECBD_3661 | -
GUI2: glucuronate isomerase (D-galacturonate) | D-Galacturonate <-> D-Tagaturonate | cytosol | 5.3.1.12 | ECBD_0648 | -
TAGURr: tagaturonate reductase | D-Altronate + Nicotinamide adenine dinucleotide <-> H+ + Nicotinamide adenine dinucleotide - reduced + D-Tagaturonate | cytosol | 1.1.1.58 | ECBD_2121 | -
GALCTND: galactonate dehydratase | D-Galactonate -> 2-Dehydro-3-deoxy-D-galactonate + H2O | cytosol | 4.2.1.140, 4.2.1.6 | ECBD_0011 | -
DDGALK: 2-dehydro-3-deoxygalactonokinase | 2-Dehydro-3-deoxy-D-galactonate + ATP -> 2-Dehydro-3-deoxy-D-galactonate 6-phosphate + ADP + H+ | cytosol | 2.7.1.178, 2.7.1.58 | ECBD_0009 | -
GALM2pp: aldose-1-epimerase | beta D-Galactose -> D-Galactose | periplasm | 5.1.3.3 | galM | -
GALS3: a-galactosidase (melibiose) | H2O + Melibiose -> D-Galactose + D-Glucose | cytosol | 3.2.1.22 | ECBD_3912 | -
GALKr: galactokinase | ATP + D-Galactose <-> ADP + alpha-D-Galactose 1-phosphate + H+ | cytosol | 2.7.1.6 | ECBD_1610 | -
GLCRD: glucarate dehydratase | D-Glucarate -> 5-Dehydro-4-deoxy-D-glucarate + H2O | cytosol | 4.2.1.40 | ECBD_0941 or ECBD_0942 | -
GLTPD: Galactitol-1-phosphate dehydrogenase | Galactitol 1-phosphate + Nicotinamide adenine dinucleotide <-> H+ + Nicotinamide adenine dinucleotide - reduced + D-Tagatose 6-phosphate | cytosol | 1.1.1.251, 1.1.1. | ECBD_1566 | -
PFK_2: Phosphofructokinase | ATP + D-Tagatose 6-phosphate -> ADP + H+ + D-Tagatose 1,6-biphosphate | cytosol | 2.7.1.11, 2.7.1.144, 2.7.1.56 | ECBD_4108 | -
GUI1: glucuronate isomerase (D-glucuronate) | D-Glucuronate <-> D-Fructuronate | cytosol | 5.3.1.12 | ECBD_0648 | -
MANAO: Mannonate oxidoreductase | D-Mannonate + Nicotinamide adenine dinucleotide <-> D-Fructuronate + H+ + Nicotinamide adenine dinucleotide - reduced | cytosol | 1.1.1.57 | ECBD_3712 | -
HPYRRx: Hydroxypyruvate reductase (NADH) | H+ + Hydroxypyruvate + Nicotinamide adenine dinucleotide - reduced -> (R)-Glycerate + Nicotinamide adenine dinucleotide | cytosol | 1.1.1.26, 1.1.1.29, 1.1.1.81 | ECBD_2566 or ECBD_0184 | -
HPYRRy: Hydroxypyruvate reductase (NADPH) | H+ + Hydroxypyruvate + Nicotinamide adenine dinucleotide phosphate - reduced -> (R)-Glycerate + Nicotinamide adenine dinucleotide phosphate | cytosol | 1.1.1, 1.1.1.79, 1.1.1.81 | ECBD_2566 or ECBD_0184 | -
HXCT: Acetyl-CoA:hexanoate-CoA transferase | Acetyl-CoA + Hexanoate (n-C6:0) -> Acetate + Hexanoyl-CoA (n-C6:0CoA) | cytosol | 2.8.3.8 | ECBD_1438 and ECBD_1437 | -
LACZ: b-galactosidase | H2O + Lactose -> D-Galactose + D-Glucose | cytosol | 3.2.1.108, 3.2.1.23 | ECBD_3313 | -
LACZpp: b-galactosidase | H2O + Lactose -> D-Galactose + D-Glucose | periplasm | 3.2.1.108, 3.2.1.23 | ECBD_1526 | -
LYXI: Lyxose isomerase | L-Lyxose -> L-Xylulose | cytosol | 5.3.1.- | ECBD_4121 | -
XYLK2: L-xylulokinase | ATP + L-Xylulose -> ADP + H+ + L-Xylulose 5-phosphate | cytosol | 2.7.1.53 | ECBD_3554 or ECBD_0154 | -
MALDDH: malate decarboxylating oxidoreductase (decarboxylating) | D-Malate + Nicotinamide adenine dinucleotide -> CO2 + Nicotinamide adenine dinucleotide - reduced + Pyruvate | cytosol | 1.1.1.83 | ECBD_1842 | -
MANPGH: 2-O-alpha-mannosyl-6-phosphate-D-glycerate hydrolase | H2O + 2(alpha-D-Mannosyl-6-phosphate)-D-glycerate -> (R)-Glycerate + D-Mannose 6-phosphate | cytosol | 3.2.1.170 | ECBD_2929 | -
MN6PP: mannose 6-phosphate phosphatase | H2O + D-Mannose 6-phosphate -> D-Mannose + Phosphate | cytosol | - | ECBD_2801 | -
HEX4: hexokinase (D-mannose:ATP) | ATP + D-Mannose -> ADP + H+ + D-Mannose 6-phosphate | cytosol | 2.7.1.1, 2.7.1.7 | - | -
PMANM: phosphomannomutase | D-Mannose 1-phosphate <-> D-Mannose 6-phosphate | cytosol | 5.4.2.8 | ECBD_1607 | -
MNNH: D-mannonate hydrolyase | D-Mannonate -> 2-Dehydro-3-deoxy-D-gluconate + H2O | cytosol | 4.2.1.8 | ECBD_3713 | -
OBTFL: 2-Oxobutanoate formate lyase | 2-Oxobutanoate + Coenzyme A -> Formate + Propanoyl-CoA | cytosol | 2.3.1, 2.3.1.54 | ((ECBD_2693 and ECBD_2692) and ECBD_1101) or (ECBD_2693 and ECBD_2692) or (ECBD_2693 and ECBD_0626) | -
FORCT: Formyl-CoA Transferase | Formyl-CoA + Oxalate <-> Formate + Oxalyl-CoA | cytosol | 2.8.3.16 | ECBD_1298 | -
OXCDC: Oxalyl-CoA decarboxylase | H+ + Oxalyl-CoA -> CO2 + Formyl-CoA | cytosol | 4.1.1.8 | ECBD_1299 | -
PGLYCP: Phosphoglycolate phosphatase | 2-Phosphoglycolate + H2O -> Glycolate + Phosphate | cytosol | 3.1.3.18 | ECBD_0362 | -
GLYCTO2: Glycolate oxidase | Glycolate + Ubiquinone-8 -> Glyoxylate + Ubiquinol-8 | cytosol | - | ECBD_0759 and ECBD_0761 and ECBD_0760 | -
GLYCTO3: Glycolate oxidase | Glycolate + Menaquinone 8 -> Glyoxylate + Menaquinol 8 | cytosol | - | ECBD_0759 and ECBD_0761 and ECBD_0760 | -
GLYCTO4: Glycolate oxidase | 2-Demethylmenaquinone 8 + Glycolate -> 2-Demethylmenaquinol 8 + Glyoxylate | cytosol | - | ECBD_0759 and ECBD_0761 and ECBD_0760 | -
PHYTSpp: Phytase (periplasm) | 6 H2O + myo-Inositol hexakisphosphate -> myo-Inositol + 6 Phosphate | periplasm | - | ECBD_2614 | -
PPM2: phosphopentomutase 2 (deoxyribose) | 2-Deoxy-D-ribose 1-phosphate <-> 2-Deoxy-D-ribose 5-phosphate | cytosol | 5.4.2.7 | ECBD_3637 | -
DRPA: deoxyribose-phosphate aldolase | 2-Deoxy-D-ribose 5-phosphate -> Acetaldehyde + Glyceraldehyde 3-phosphate | cytosol | 4.1.2.4 | ECBD_3639 | -
PPPNDO: Phenylpropanoate Dioxygenase | H+ + Nicotinamide adenine dinucleotide - reduced + O2 + Phenylpropanoate -> cis-3-(3-carboxyethyl)-3,5-cyclohexadiene-1,2-diol + Nicotinamide adenine dinucleotide | cytosol | 1.14.12.19 | ECBD_1146 and ECBD_1145 and ECBD_1144 and ECBD_1142 | -
DHPPD: 2,3-dihydroxyphenylpropionate dehydrogenase | cis-3-(3-carboxyethyl)-3,5-cyclohexadiene-1,2-diol + Nicotinamide adenine dinucleotide -> 3-(2,3-Dihydroxyphenyl)propanoate + H+ + Nicotinamide adenine dinucleotide - reduced | cytosol | 1.3.1.87 | ECBD_1143 | -
R1PK: ribose 1-phosphokinase | ATP + alpha-D-Ribose 1-phosphate -> ADP + H+ + D-Ribose 1,5-bisphosphate | cytosol | - | - | -
R15BPK: ribose-1,5-bisphosphokinase | ATP + D-Ribose 1,5-bisphosphate -> ADP + 5-Phospho-alpha-D-ribose 1-diphosphate | cytosol | 2.7.4.23 | ECBD_3936 | -
R5PPpp: ribose 5-phosphate phosphatase | H2O + alpha-D-Ribose 5-phosphate -> Phosphate + D-Ribose | periplasm | - | ECBD_3977 | -
RMI: L-rhamnose isomerase | L-Rhamnose <-> L-Rhamnulose | cytosol | 5.3.1.14 | ECBD_4121 | -
RMK: rhamnulokinase | ATP + L-Rhamnulose -> ADP + H+ + L-Rhamnulose 1-phosphate | cytosol | 2.7.1.5 | ECBD_4120 | -
TARTD: L(+)-tartrate dehydratase | L-tartrate -> H2O + Oxaloacetate | cytosol | 4.2.1.32 | ECBD_0680 and ECBD_0679 | -
TAUDO: Taurine dioxygenase | 2-Oxoglutarate + O2 + Taurine -> Aminoacetaldehyde + CO2 + H+ + Sulfite + Succinate | cytosol | 1.14.11.17 | ECBD_3293 | -
TREHpp: alpha,alpha-trehalase (periplasm) | H2O + Trehalose -> 2 D-Glucose | periplasm | 3.2.1.28 | ECBD_2425 | -
UACGALPpp: UDP-N-acetyl-D-galactosamine pyrophosphohydrolase (periplasm) | H2O + UDP-N-acetyl-D-galactosamine -> N-Acetyl-D-galactosamine 1-phosphate + 2 H+ + UMP | periplasm | 3.6.1.45 | ECBD_3176 | -
ACGAL1PPpp: N-acetyl-D-galactosamine 1-phosphatase (periplasm) | N-Acetyl-D-galactosamine 1-phosphate + H2O -> N-Acetyl-D-galactosamine + Phosphate | periplasm | 3.1.3.10 | - | -
UACGAMPpp: UDP-N-acetyl-D-glucosamine pyrophosphohydrolase (periplasm) | H2O + UDP-N-acetyl-D-glucosamine -> N-Acetyl-D-glucosamine 1-phosphate + 2 H+ + UMP | periplasm | 3.6.1.45 | ECBD_3176 | -
ACGAM1PPpp: N-acetyl-D-glucosamine 1-phosphatase (periplasm) | N-Acetyl-D-glucosamine 1-phosphate + H2O -> N-Acetyl-D-glucosamine + Phosphate | periplasm | 3.1.3.10 | - | -
UDPGALPpp: UDPgalactose pyrophosphohydrolase | H2O + UDPgalactose -> alpha-D-Galactose 1-phosphate + 2 H+ + UMP | periplasm | 3.6.1.45 | ECBD_3176 | -
GAL1PPpp: D-galactose 1-phosphatase | alpha-D-Galactose 1-phosphate + H2O -> D-Galactose + Phosphate | periplasm | 3.1.3.94 | ECBD_2592 | -
UDPGPpp: UDPglucose pyrophosphohydrolase | H2O + UDPglucose -> D-Glucose 1-phosphate + 2 H+ + UMP | periplasm | 3.6.1.45, 3.6.1.8, 3.6.1.9 | ECBD_3176 | -
UGLCURPpp: UDP-D-glucuronate pyrophosphohydrolase (periplasm) | H2O + UDP-D-glucuronate -> D-Glucuronate 1-phosphate + 2 H+ + UMP | periplasm | - | ECBD_3176 | -
GUR1PPpp: Glucuronate 1-phosphate phosphatase (periplasm) | D-Glucuronate 1-phosphate + H2O -> D-Glucuronate + Phosphate | periplasm | - | - | -
URIH: Uridine hydrolase | H2O + Uridine -> D-Ribose + Uracil | cytosol | 3.2.2.3 | ECBD_1496 or ECBD_3002 or ECBD_3586 | -
XYLI1: xylose isomerase | D-Xylose <-> D-Xylulose | cytosol | 5.3.1.5 | ECBD_0169 | -
XYLK: xylulokinase | ATP + D-Xylulose -> ADP + H+ + D-Xylulose 5-phosphate | cytosol | 2.7.1.17 | ECBD_3554 or ECBD_0170 | -
TAG1PK: D Tagatose 1 phosphate kinase | ATP + D-Tagatose-1-phosphate -> ADP + H+ + D-Tagatose 1,6-biphosphate | cytosol | - | ECBD_1922 | -
CHITPH: chitobiose-6-phosphate hydrolase | chitobiose-6-phosphate + H2O -> N-Acetyl-D-glucosamine 6-phosphate + N-Acetyl-D-glucosamine | cytosol | - | ECBD_1911 | - Closed in the default model.
2HH24DDH1: 2hh24dd hydratase | 2-Hydroxyhepta-2-4-dienedioate + H2O -> 2,4-Dihydroxyhept-2-enedioate | cytosol | - | ECBD_3670 | -
DHEDAA: 2,4-dihydroxyhept-2-ene-1,7-dioic acid aldolase | 2,4-Dihydroxyhept-2-enedioate -> Pyruvate + Succinic semialdehyde | cytosol | 4.1.2, 4.1.2.52 | ECBD_3671 and ECBD_1414 | -
ARABDI: L-fucose isomerase | D-Arabinose <-> D-Ribulose | cytosol | 5.3.1.3 | ECBD_0920 | -
ACGAL6PI: Galactosamine-6-phosphate isomerase | N Acetyl D galactosamine 6 phosphate -> D-Tagatose 6-phosphate | cytosol | - | ECBD_0599 | -
DHACOAH: 2,3-dehydroadipyl-CoA hydratase | 2,3-dehydroadipyl-CoA + H2O -> (3S)-3-Hydroxyadipyl-CoA | cytosol | 4.2.1.17 | fadB or fadJ | -
GGGABADr: gamma-glutamyl-gamma aminobutyric acid dehydrogenase | gamma-glutamyl-gamma-butyraldehyde + H2O + Nicotinamide adenine dinucleotide phosphate <-> gamma-glutamyl-gamma aminobutyric acid + 2 H+ + Nicotinamide adenine dinucleotide phosphate - reduced | cytosol | 1.2.1.- | ECBD_2317 | -
GGGABAH: gamma-glutamyl-gamma-aminobutyric acid hydrolase | gamma-glutamyl-gamma aminobutyric acid + H2O -> 4-Aminobutanoate + L-Glutamate | cytosol | 3.5.1.94 | ECBD_2319 | -
GGPTRCS: gamma glutamyl putrescine synthase | ATP + L-Glutamate + Putrescine -> ADP + gamma-glutamyl-putrescine + H+ + Phosphate | cytosol | 6.3.1.11 | ECBD_2320 | -
GGPTRCO: gamma glutamyl putrescine oxidase | gamma-glutamyl-putrescine + H2O + O2 -> gamma-glutamyl-gamma-butyraldehyde + Hydrogen peroxide + Ammonium | cytosol | - | ECBD_2316 | -

Genes: ECBD_0184, ECBD_3310, ECBD_0154, ECBD_3770, ECBD_0545, ECBD_1017, ECBD_1715, ECBD_0163, ECBD_0836, ECBD_1438, ECBD_1437, ECBD_3963, ECBD_1253, ECBD_0522, ECBD_3586, ECBD_2985, ECBD_3301, ECBD_2238, ECBD_2317, ECBD_0142, ECBD_3946, ECBD_3940, ECBD_3142, ECBD_3945, ECBD_0649, ECBD_0329, ECBD_0524, ECBD_0525, ECBD_3555, ECBD_3842, ECBD_1146, ECBD_1145, ECBD_1144, ECBD_1142, ECBD_1496, ECBD_3002, ECBD_0866, ECBD_1911, ECBD_0009, ECBD_0213, ECBD_0010, ECBD_2422, ECBD_2423, ECBD_2424, ECBD_1266, ECBD_1265, ECBD_1143, ECBD_3309, ECBD_3084, ECBD_3417, ECBD_0728, ECBD_0159, ECBD_3639, ECBD_2034, ECBD_2801, ECBD_0920, ECBD_0919, ECBD_0986, fucA, ECBD_1298, ECBD_1490, ECBD_0377, ECBD_0376, ECBD_0375, ECBD_1151, ECBD_3977, ECBD_0117, ECBD_2984, ECBD_2592, ECBD_0614, ECBD_3661, ECBD_0011, ECBD_1610, galM, ECBD_3912, ECBD_2319, ECBD_2316, ECBD_2320, ECBD_3197, ECBD_0616, ECBD_0941, ECBD_0942, ECBD_1566, ECBD_4078, ECBD_0759, ECBD_0761, ECBD_0760, ECBD_4098, ECBD_3768, ECBD_0306, ECBD_0648, ECBD_3267, ECBD_3308, ECBD_3305, ECBD_3149, ECBD_2566, ECBD_3769, ECBD_3838, ECBD_0153, ECBD_3313, ECBD_1526, ECBD_2225, ECBD_0929, ECBD_4121, ECBD_0128, ECBD_1842, ECBD_2033, ECBD_3712, ECBD_2929, ECBD_3323, ECBD_3326, ECBD_3324, ECBD_3501, ECBD_3258, ECBD_0328, ECBD_0819, ECBD_0821, ECBD_3713, ECBD_2693, ECBD_2692, ECBD_1101, ECBD_0626, ECBD_3307, ECBD_1299, ECBD_4108, ECBD_0362, ECBD_1030, ECBD_2973, ECBD_2614, ECBD_1607, ECBD_0625, ECBD_0818, ECBD_0367, ECBD_3637, ECBD_1362, ECBD_3936, ECBD_4278, ECBD_3554, ECBD_3836, ECBD_0151, ECBD_3556, ECBD_4120, ECBD_4122, ECBD_1020, ECBD_2121, ECBD_0680, ECBD_0679, ECBD_3293, ECBD_0610, ECBD_0603, ECBD_1562, ECBD_1561, ECBD_3794, ECBD_1743, ECBD_1744, ECBD_0220, ECBD_2425, ECBD_3148, ECBD_0617, ECBD_3176, ECBD_3141, ECBD_3837, ECBD_0169, ECBD_0170, ECBD_3671, ECBD_1414, ECBD_1922, ECBD_3670, ECBD_0599, fadB, fadJ